KBase model GCF_000240185.1: Amino sugar and nucleotide sugar metabolism
Organism: Klebsiella pneumoniae subsp. pneumoniae HS11286
13 reactions and 11 genes.
The model file names no subsystems; reactions are grouped by the subsystem or pathway that their identifiers have in BiGG, VMH, KEGG or MetaCyc, so a group may be only a fragment of its pathway.

reaction | equation | compartment | EC | gene rule | PMID
N-Acetyl-D-glucosamine-6-phosphate amidohydrolase | H2O + N-Acetyl-D-glucosamine 6-phosphate <=> Acetate + D-Glucosamine phosphate | cytosol | 3.5.1.25 | KPHS_15310 | -
D-glucosamine-6-phosphate aminohydrolase (ketol isomerizing) | H2O + D-Glucosamine phosphate => NH3 + D-fructose-6-phosphate | cytosol | 3.5.99.6 | KPHS_15320 | -
D-Glucosamine 1-phosphate 1,6-phosphomutase | D-Glucosamine1-phosphate <=> D-Glucosamine phosphate | cytosol | 5.4.2.10 | KPHS_47250 | -
N-Acetyl-D-glucosamine 6-phosphate 2-epimerase | N-Acetyl-D-glucosamine 6-phosphate <=> N-Acetylmannosamine 6-phosphate | cytosol | 5.1.3.9 | KPHS_47660 | -
ATP:N-acyl-D-mannosamine 6-phosphotransferase | ATP + N-Acetyl-D-mannosamine <=> ADP + H+ + N-Acetylmannosamine 6-phosphate | cytosol | 2.7.1.60 | KPHS_38960 | -
UDP-N-acetylmuramate:NADP+ oxidoreductase | NADP + UDP-MurNAc <=> NADPH + H+ + UDP-N-acetylglucosamine enolpyruvate | cytosol | 1.1.1.158, 1.3.1.98 | KPHS_01910 | -
Phosphoenolpyruvate:UDP-N-acetyl-D-glucosamine 1-carboxyvinyl-transferase | UDP-N-acetylglucosamine + Phosphoenolpyruvate <=> Phosphate + UDP-N-acetylglucosamine enolpyruvate | cytosol | 2.5.1.7 | KPHS_47380 | -
Acetyl-CoA:D-glucosamine-1-phosphate N-acetyltransferase | Acetyl-CoA + D-Glucosamine1-phosphate => CoA + H+ + N-Acetyl-D-glucosamine1-phosphate | cytosol | 2.3.1.157 | KPHS_53020 | -
UTP:N-acetyl-alpha-D-glucosamine-1-phosphate uridylyltransferase | UTP + N-Acetyl-D-glucosamine1-phosphate <=> PPi + UDP-N-acetylglucosamine | cytosol | 2.7.7.23 | KPHS_53020 | -
UDP-N-acetyl-D-glucosamine 2-epimerase | H2O + UDP-N-acetylglucosamine => UDP + N-Acetyl-D-mannosamine | cytosol | 3.2.1.183, 5.1.3.14 | KPHS_01330 | -
UDP-N-acetyl-D-glucosamine 4-epimerase | UDP-N-acetylglucosamine <=> UDP-N-acetyl-D-galactosamine | cytosol | 5.1.3.2, 5.1.3.7 | KPHS_15950 or KPHS_15950 | -
UDP-N-acetyl-D-glucosamine 2-epimerase | UDP-N-acetylglucosamine <=> UDP-N-acetyl-D-mannosamine | cytosol | 5.1.3.14 | KPHS_01330 | -
UDP-N-acetyl-D-mannosamine:NAD+ 1-oxidoreductase | H2O + 2 NAD + UDP-N-acetyl-D-mannosamine <=> 2 NADH + 3 H+ + UDP-N-acetyl-D-mannosaminouronate | cytosol | 1.1.1.-, 1.1.1.336 | KPHS_01340 | -

Genes: KPHS_01330, KPHS_15950, KPHS_15310, KPHS_01340, KPHS_38960, KPHS_15320, KPHS_47660, KPHS_01910, KPHS_47380, KPHS_53020, KPHS_47250